One subsystem of Staphylococcus aureus subsp. aureus JH1 SEED model (ModelSEED/ProjectNotebooks), a genome-scale metabolic model of Staphylococcus aureus subsp. aureus JH1: 19 reactions and 14 genes.

1. 5-methyltetrahydrofolate:NAD+ oxidoreductase, EC 1.5.1.20
   NAD + 5-Methyltetrahydrofolate <=> NADH + H+ + 5-10-Methylenetetrahydrofolate  (cytosol)
   Genes: peg.540

2. 5-methyltetrahydrofolate:NADP+ oxidoreductase, EC 1.5.1.20
   NADP + 5-Methyltetrahydrofolate <=> NADPH + H+ + 5-10-Methylenetetrahydrofolate  (cytosol)
   Genes: peg.540

3. L-Homoserine:NADP+ oxidoreductase, EC 1.1.1.3
   NADP + L-Homoserine <=> NADPH + H+ + L-Aspartate4-semialdehyde  (cytosol)
   Genes: peg.377

4. serine O-acetyltransferase, EC 2.3.1.30
   Acetyl-CoA + L-Serine => CoA + O-Acetyl-L-serine  (cytosol)
   Genes: peg.414

5. O3-Acetyl-L-serine acetate-lyase (adding hydrogen sulfide), EC 2.5.1.47
   H2S + O-Acetyl-L-serine => Acetate + H+ + L-Cysteine  (cytosol)
   Genes: peg.2207

6. O-Acetyl-L-homoserine succinate-lyase (adding cysteine), EC 2.5.1.49
   L-Cysteine + O-Acetyl-L-homoserine <=> Acetate + H+ + Cystathionine  (cytosol)
   Genes: peg.538

7. cysteine synthase (Thiosulfate), EC 4.2.99.8
   H2S2O3 + O-Acetyl-L-serine + trdrd <=> Acetate + Sulfite + L-Cysteine + trdox  (cytosol)
   Genes: peg.2207

8. L-Cysteine L-homocysteine-lyase (deaminating), EC 4.4.1.1
   H2O + L-Cysteine => NH3 + Pyruvate + H2S  (cytosol)
   Genes: peg.722

9. O-Succinyl-L-homoserine succinate-lyase (adding cysteine), EC 2.5.1.48
   Succinate + H+ + Cystathionine <=> L-Cysteine + O-Succinyl-L-homoserine  (cytosol)
   Genes: peg.538

10. O-Succinyl-L-homoserine succinate-lyase (adding cysteine), EC 2.5.1.48
   H2O + O-Succinyl-L-homoserine => NH3 + Succinate + H+ + 2-Oxobutyrate  (cytosol)
   Genes: peg.538

11. L-Cystathionine Lysteine-lyase (deaminating), EC 4.4.1.1
   H2O + Cystathionine => NH3 + L-Cysteine + 2-Oxobutyrate  (cytosol)
   Genes: peg.722

12. Cystathionine L-homocysteine-lyase (deaminating), EC 4.4.1.8
   H2O + Cystathionine => NH3 + Pyruvate + Homocysteine  (cytosol)
   Genes: peg.539

13. 5-Methyltetrahydropteroyltri-L-glutamate:L-homocysteine, EC 2.1.1.14
   Homocysteine + 5-Methyltetrahydropteroyltri-L-glutamate <=> L-Methionine + Tetrahydropteroyltri-L-glutamate  (cytosol)
   Genes: peg.541

14. ATP:L-methione S-adenosyltransferase, EC 2.5.1.6
   H2O + ATP + L-Methionine => Phosphate + PPi + S-Adenosyl-L-methionine  (cytosol)
   Genes: peg.146

15. S-(5-deoxy-D-ribos-5-yl)-L-homocysteine homocysteine-lyase, EC 4.4.1.21
   S-Ribosylhomocysteine <=> Homocysteine + 4-5-dihydroxy-2-3-pentanedione  (cytosol)
   Genes: peg.273

16. L-Serine hydro-lyase (adding homocysteine), EC 4.2.1.22
   L-Serine + Homocysteine <=> H2O + Cystathionine  (cytosol)
   Genes: peg.721

17. ATP:L-homoserine O-phosphotransferase, EC 2.7.1.39
   ATP + L-Homoserine <=> ADP + O-Phospho-L-homoserine  (cytosol)
   Genes: peg.375

18. S-Adenosyl-L-homocysteine homocysteinylribohydrolase, EC 3.2.2.9
   H2O + S-Adenosyl-homocysteine <=> Adenine + S-Ribosylhomocysteine  (cytosol)
   Genes: peg.1482

19. Acetyl-CoA:L-homoserine O-acetyltransferase, EC 2.3.1.31
   Acetyl-CoA + L-Homoserine => CoA + O-Acetyl-L-homoserine  (cytosol)
   Genes: peg.984

Subsystem: Methionine Biosynthesis